Pathway: Nitrogen cycle - Nostoc linckia
KEGG pathway nlk01310
Organism: Nostoc linckia (Prokaryotes > Bacteria > Cyanobacteriota > Nostoc)
Derived from the reference map by orthology, which does not show that the pathway is active here.
Only part of this genome's gene assignments is listed here.
Class: Pathway map

Reactions:
- Nitrogen => Ammonia. 16 ATP + Nitrogen + 8 Reduced ferredoxin + 8 H+ + 16 H2O <=> 16 Orthophosphate + 16 ADP + 8 Oxidized ferredoxin + 2 Ammonia + Hydrogen (R05185, EC 1.18.6.1). Catalysed by nitrogenase iron protein NifH: NIES25_07030.
